SRR9275445.asm1 (Gibbons-Lab/2021_microbiome_course_data): Iron uptake and metabolism
Organism: an organism or community that the file does not name
6 reactions and 3 genes.
The model file names no subsystems; reactions are grouped by the subsystem or pathway that their identifiers have in BiGG, VMH, KEGG or MetaCyc, so a group may be only a fragment of its pathway.

reaction | equation | compartment | EC | gene rule | PMID
FE3DCIT2abcpp: Iron transport from ferric dicitrate via ABC system  periplasm | ATP [cytosol] + Fe(III)dicitrate [periplasm] + H2O [cytosol] => ADP [cytosol] + Fe(III)dicitrate [cytosol] + H+ [cytosol] + Phosphate [cytosol] | several | - | k141_30_9 or k141_46_60 | -
FE3DCITCH: Ferric dicitrate chelation | 2 Citrate + Iron (Fe3+) <=> Fe(III)dicitrate | cytosol | - | none (spontaneous) | -
FE3PYOVD2tonex: Ferrypioverdine  Pputida specific  Ton dependent transport | Ferrypyoverdine P putida KT2440 specific [extracellular space] + H+ [periplasm] => Ferrypyoverdine P putida KT2440 specific [periplasm] + H+ [cytosol] | several | - | - | -
FE3PYOVDDR2: Ferrypyoverdine  dissociation reduction  Pputida specific | 2 Ferrypyoverdine P putida KT2440 specific + Reduced pyrroloquinoline-quinone <=> 2 Fe2+ + 2 H+ + Pyrroloquinoline-quinone + 2 Pyoverdine P putida specific | periplasm | - | - | -
PYOVD2tex: Pyoverdine export system | ATP [cytosol] + H2O [cytosol] + Pyoverdine P putida specific [periplasm] => ADP [cytosol] + H+ [cytosol] + Phosphate [cytosol] + Pyoverdine P putida specific [extracellular space] | several | - | k141_67_142 | -
FE3PYOVDL2: Ferripyoverdine complex formation  P putida KT2440 specific | Iron (Fe3+) + Pyoverdine P putida specific <=> Ferrypyoverdine P putida KT2440 specific | extracellular space | - | none (spontaneous) | -